Formation and hydrolysis of cholesterol esters in Homo sapiens
Subsystem of blankName (QuantitativeBiology/ai-hackathon-humangem), a genome-scale metabolic model of Homo sapiens. It holds 179 reactions and 4 genes.

reaction | equation | compartment | EC | gene rule | PMID
MAR03537 | cholesterol-ester plasma pool → 0.0001 cholesterol-ester-10,13,16,19-docosa + 0.0001 cholesterol-ester-10,13,16-docosa + 0.0001 cholesterol-ester-10-hepta + 0.0001 cholesterol-ester-11,14,17-eico + 0.0001 cholesterol-ester-11,14-eicosa + 0.0001 cholesterol-ester-11-docose + 0.0001 cholesterol-ester-11-eico + 0.0001 cholesterol-ester-12,15,18,21-tetracosa + 0.0001 cholesterol-ester-13,16,19-doco + 0.0001 cholesterol-ester-13,16-docosa + 0.0001 cholesterol-ester-13-docose + 0.0001 cholesterol-ester-13-eicose + 0.0001 cholesterol-ester-13-octade + 0.0001 cholesterol-ester-15-tetra + 0.0041 cholesterol-ester-4,7,10,13,16,19-doco + 0.0001 cholesterol-ester-4,7,10,13,16-docosa + 0.0071 cholesterol-ester-5,8,11,14,17-eico + 0.0001 cholesterol-ester-5,8,11-eico + 0.0001 cholesterol-ester-5-tetra + 0.0001 cholesterol-ester-6,9,12,15,18,21-tetra + 0.0001 cholesterol-ester-6,9,12,15,18-tetraco + 0.0001 cholesterol-ester-6,9,12,15-octa + 0.0001 cholesterol-ester-6,9-octa + 0.0001 cholesterol-ester-7,10,13,16,19-docosa + 0.0001 cholesterol-ester-7,10,13,16-docosa + 0.0406 cholesterol-ester-7-hexa + 0.0001 cholesterol-ester-7-octade + 0.0001 cholesterol-ester-7-tetrade + 0.0001 cholesterol-ester-8,11,14,17-eico + 0.0001 cholesterol-ester-8,11-eico + 0.0001 cholesterol-ester-9,12,15,18,21-tetra + 0.0001 cholesterol-ester-9,12,15,18-tetraco + 0.0001 cholesterol-ester-9-eicose + 0.0001 cholesterol-ester-9-heptade + 0.0001 cholesterol-ester-9-octa + 0.0001 cholesterol-ester-9-tetrade + 0.0518 cholesterol-ester-arach + 0.0001 cholesterol-ester-cis-vac + 0.005 cholesterol-ester-dihomo-gamma + 0.0001 cholesterol-ester-docosa + 0.0001 cholesterol-ester-eico + 0.0001 cholesterol-ester-gamma-lin + 0.0001 cholesterol-ester-heneico + 0.0001 cholesterol-ester-hepta + 0.0001 cholesterol-ester-hexacosa + 0.0001 cholesterol-ester-hexecose + 0.0001 cholesterol-ester-laur + 0.5254 cholesterol-ester-lin + 0.0061 cholesterol-ester-linolen + 0.0081 cholesterol-ester-myrist + 0.0001 cholesterol-ester-nanode + 0.1958 cholesterol-ester-ol + 0.138 cholesterol-ester-palm + 0.0001 cholesterol-ester-palmn + 0.0001 cholesterol-ester-penta + 0.0132 cholesterol-ester-stea + 0.0001 cholesterol-ester-tetraco + 0.0001 cholesterol-ester-trico + 0.0001 cholesterol-ester-tridec | lysosome | - | - | -
MAR03584: Steryl-ester acylhydrolase | cholesterol-ester-10,13,16,19-docosa + H2O → 10,13,16,19-docosatetraenoic acid + cholesterol + H+ | lysosome | 3.1.1.13 | LIPA or CEL | -
MAR03596: Steryl-ester acylhydrolase | cholesterol-ester-10,13,16-docosa + H2O → 10,13,16-docosatriynoic acid + cholesterol + H+ | lysosome | 3.1.1.13 | LIPA or CEL | -
MAR03549: Steryl-ester acylhydrolase | cholesterol-ester-10-hepta + H2O → (10Z)-heptadecenoic acid + cholesterol + H+ | lysosome | 3.1.1.13 | LIPA or CEL | -
MAR03582: Steryl-ester acylhydrolase | cholesterol-ester-11,14,17-eico + H2O → (11Z,14Z,17Z)-eicosatrienoic acid + cholesterol + H+ | lysosome | 3.1.1.13 | LIPA or CEL | -
MAR03594: Steryl-ester acylhydrolase | cholesterol-ester-11,14-eicosa + H2O → (11Z,14Z)-eicosadienoic acid + cholesterol + H+ | lysosome | 3.1.1.13 | LIPA or CEL | -
MAR03568: Steryl-ester acylhydrolase | cholesterol-ester-11-docose + H2O → cholesterol + cis-cetoleic acid + H+ | lysosome | 3.1.1.13 | LIPA or CEL | -
MAR03561: Steryl-ester acylhydrolase | cholesterol-ester-11-eico + H2O → cholesterol + cis-gondoic acid + H+ | lysosome | 3.1.1.13 | LIPA or CEL | -
MAR03585: Steryl-ester acylhydrolase | cholesterol-ester-12,15,18,21-tetracosa + H2O → 12,15,18,21-tetracosatetraenoic acid + cholesterol + H+ | lysosome | 3.1.1.13 | LIPA or CEL | -
MAR03583: Steryl-ester acylhydrolase | cholesterol-ester-13,16,19-doco + H2O → 13,16,19-docosatrienoic acid + cholesterol + H+ | lysosome | 3.1.1.13 | LIPA or CEL | -
MAR03595: Steryl-ester acylhydrolase | cholesterol-ester-13,16-docosa + H2O → (13Z,16Z)-docosadienoic acid + cholesterol + H+ | lysosome | 3.1.1.13 | LIPA or CEL | -
MAR03567: Steryl-ester acylhydrolase | cholesterol-ester-13-docose + H2O → cholesterol + cis-erucic acid + H+ | lysosome | 3.1.1.13 | LIPA or CEL | -
MAR03560: Steryl-ester acylhydrolase | cholesterol-ester-13-eicose + H2O → (13Z)-eicosenoic acid + cholesterol + H+ | lysosome | 3.1.1.13 | LIPA or CEL | -
MAR03553: Steryl-ester acylhydrolase | cholesterol-ester-13-octade + H2O → (13Z)-octadecenoic acid + cholesterol + H+ | lysosome | 3.1.1.13 | LIPA or CEL | -
MAR03571: Steryl-ester acylhydrolase | cholesterol-ester-15-tetra + H2O → cholesterol + H+ + nervonic acid | lysosome | 3.1.1.13 | LIPA or CEL | -
MAR03581: Steryl-ester acylhydrolase | cholesterol-ester-4,7,10,13,16,19-doco + H2O → cholesterol + DHA + H+ | lysosome | 3.1.1.13 | LIPA or CEL | -
MAR03593: Steryl-ester acylhydrolase | cholesterol-ester-4,7,10,13,16-docosa + H2O → (4Z,7Z,10Z,13Z,16Z)-DPA + cholesterol + H+ | lysosome | 3.1.1.13 | LIPA or CEL | -
MAR03577: Steryl-ester acylhydrolase | cholesterol-ester-5,8,11,14,17-eico + H2O → cholesterol + EPA + H+ | lysosome | 3.1.1.13 | LIPA or CEL | -
MAR03564: Steryl-ester acylhydrolase | cholesterol-ester-5,8,11-eico + H2O → cholesterol + H+ + mead acid | lysosome | 3.1.1.13 | LIPA or CEL | -
MAR03543: Steryl-ester acylhydrolase | cholesterol-ester-5-tetra + H2O → cholesterol + H+ + physeteric acid | lysosome | 3.1.1.13 | LIPA or CEL | -
MAR03580: Steryl-ester acylhydrolase | cholesterol-ester-6,9,12,15,18,21-tetra + H2O → (6Z,9Z,12Z,15Z,18Z,21Z)-THA + cholesterol + H+ | lysosome | 3.1.1.13 | LIPA or CEL | -
MAR03592: Steryl-ester acylhydrolase | cholesterol-ester-6,9,12,15,18-tetraco + H2O → (6Z,9Z,12Z,15Z,18Z)-TPA + cholesterol + H+ | lysosome | 3.1.1.13 | LIPA or CEL | -
MAR03575: Steryl-ester acylhydrolase | cholesterol-ester-6,9,12,15-octa + H2O → cholesterol + H+ + stearidonic acid | lysosome | 3.1.1.13 | LIPA or CEL | -
MAR03557: Steryl-ester acylhydrolase | cholesterol-ester-6,9-octa + H2O → (6Z,9Z)-octadecadienoic acid + cholesterol + H+ | lysosome | 3.1.1.13 | LIPA or CEL | -
MAR03578: Steryl-ester acylhydrolase | cholesterol-ester-7,10,13,16,19-docosa + H2O → cholesterol + DPA + H+ | lysosome | 3.1.1.13 | LIPA or CEL | -
MAR03590: Steryl-ester acylhydrolase | cholesterol-ester-7,10,13,16-docosa + H2O → adrenic acid + cholesterol + H+ | lysosome | 3.1.1.13 | LIPA or CEL | -
MAR03546: Steryl-ester acylhydrolase | cholesterol-ester-7-hexa + H2O → 7-palmitoleic acid + cholesterol + H+ | lysosome | 3.1.1.13 | LIPA or CEL | -
MAR03556: Steryl-ester acylhydrolase | cholesterol-ester-7-octade + H2O → (7Z)-octadecenoic acid + cholesterol + H+ | lysosome | 3.1.1.13 | LIPA or CEL | -
MAR03542: Steryl-ester acylhydrolase | cholesterol-ester-7-tetrade + H2O → (7Z)-tetradecenoic acid + cholesterol + H+ | lysosome | 3.1.1.13 | LIPA or CEL | -
MAR03576: Steryl-ester acylhydrolase | cholesterol-ester-8,11,14,17-eico + H2O → cholesterol + H+ + omega-3-arachidonic acid | lysosome | 3.1.1.13 | LIPA or CEL | -
MAR03563: Steryl-ester acylhydrolase | cholesterol-ester-8,11-eico + H2O → 8,11-eicosadienoic acid + cholesterol + H+ | lysosome | 3.1.1.13 | LIPA or CEL | -
MAR03579: Steryl-ester acylhydrolase | cholesterol-ester-9,12,15,18,21-tetra + H2O → (9Z,12Z,15Z,18Z,21Z)-TPA + cholesterol + H+ | lysosome | 3.1.1.13 | LIPA or CEL | -
MAR03591: Steryl-ester acylhydrolase | cholesterol-ester-9,12,15,18-tetraco + H2O → (9Z,12Z,15Z,18Z)-TTA + cholesterol + H+ | lysosome | 3.1.1.13 | LIPA or CEL | -
MAR03562: Steryl-ester acylhydrolase | cholesterol-ester-9-eicose + H2O → 9-eicosenoic acid + cholesterol + H+ | lysosome | 3.1.1.13 | LIPA or CEL | -
MAR03550: Steryl-ester acylhydrolase | cholesterol-ester-9-heptade + H2O → 9-heptadecylenic acid + cholesterol + H+ | lysosome | 3.1.1.13 | LIPA or CEL | -
MAR03555: Steryl-ester acylhydrolase | cholesterol-ester-9-octa + H2O → cholesterol + elaidate + H+ | lysosome | 3.1.1.13 | LIPA or CEL | -
MAR03541: Steryl-ester acylhydrolase | cholesterol-ester-9-tetrade + H2O → (9E)-tetradecenoic acid + cholesterol + H+ | lysosome | 3.1.1.13 | LIPA or CEL | -
MAR03589: Steryl-ester acylhydrolase | cholesterol-ester-arach + H2O → arachidonate + cholesterol + H+ | lysosome | 3.1.1.13 | LIPA or CEL | 11230747, 8112342
MAR03554: Steryl-ester acylhydrolase | cholesterol-ester-cis-vac + H2O → cholesterol + cis-vaccenic acid + H+ | lysosome | 3.1.1.13 | LIPA or CEL | -
MAR03588: Steryl-ester acylhydrolase | cholesterol-ester-dihomo-gamma + H2O → cholesterol + dihomo-gamma-linolenate + H+ | lysosome | 3.1.1.13 | LIPA or CEL | -
MAR03566: Steryl-ester acylhydrolase | cholesterol-ester-docosa + H2O → behenic acid + cholesterol + H+ | lysosome | 3.1.1.13 | LIPA or CEL | -
MAR03559: Steryl-ester acylhydrolase | cholesterol-ester-eico + H2O → cholesterol + eicosanoate + H+ | lysosome | 3.1.1.13 | LIPA or CEL | -
MAR03587: Steryl-ester acylhydrolase | cholesterol-ester-gamma-lin + H2O → cholesterol + gamma-linolenate + H+ | lysosome | 3.1.1.13 | LIPA or CEL | -
MAR03565: Steryl-ester acylhydrolase | cholesterol-ester-heneico + H2O → cholesterol + H+ + heneicosanoic acid | lysosome | 3.1.1.13 | LIPA or CEL | -
MAR03548: Steryl-ester acylhydrolase | cholesterol-ester-hepta + H2O → cholesterol + H+ + margaric acid | lysosome | 3.1.1.13 | LIPA or CEL | -
MAR03572: Steryl-ester acylhydrolase | cholesterol-ester-hexacosa + H2O → cerotic acid + cholesterol + H+ | lysosome | 3.1.1.13 | LIPA or CEL | -
MAR03573: Steryl-ester acylhydrolase | cholesterol-ester-hexecose + H2O → cholesterol + H+ + ximenic acid | lysosome | 3.1.1.13 | LIPA or CEL | -
MAR03538: Steryl-ester acylhydrolase | cholesterol-ester-laur + H2O → cholesterol + H+ + lauric acid | lysosome | 3.1.1.13 | LIPA or CEL | -
MAR03586: Steryl-ester acylhydrolase | cholesterol-ester-lin + H2O → cholesterol + H+ + linoleate | lysosome | 3.1.1.13 | LIPA or CEL | 11230747, 8112342
MAR03574: Steryl-ester acylhydrolase | cholesterol-ester-linolen + H2O → cholesterol + H+ + linolenate | lysosome | 3.1.1.13 | LIPA or CEL | -
MAR03540: Steryl-ester acylhydrolase | cholesterol-ester-myrist + H2O → cholesterol + H+ + myristic acid | lysosome | 3.1.1.13 | LIPA or CEL | -
MAR03622 | cholesterol-ester plasma pool ⇌ 0.0001 cholesterol-ester-10,13,16,19-docosa + 0.0001 cholesterol-ester-10,13,16-docosa + 0.0001 cholesterol-ester-10-hepta + 0.0001 cholesterol-ester-11,14,17-eico + 0.0001 cholesterol-ester-11,14-eicosa + 0.0001 cholesterol-ester-11-docose + 0.0001 cholesterol-ester-11-eico + 0.0001 cholesterol-ester-12,15,18,21-tetracosa + 0.0001 cholesterol-ester-13,16,19-doco + 0.0001 cholesterol-ester-13,16-docosa + 0.0001 cholesterol-ester-13-docose + 0.0001 cholesterol-ester-13-eicose + 0.0001 cholesterol-ester-13-octade + 0.0001 cholesterol-ester-15-tetra + 0.0041 cholesterol-ester-4,7,10,13,16,19-doco + 0.0001 cholesterol-ester-4,7,10,13,16-docosa + 0.0071 cholesterol-ester-5,8,11,14,17-eico + 0.0001 cholesterol-ester-5,8,11-eico + 0.0001 cholesterol-ester-5-tetra + 0.0001 cholesterol-ester-6,9,12,15,18,21-tetra + 0.0001 cholesterol-ester-6,9,12,15,18-tetraco + 0.0001 cholesterol-ester-6,9,12,15-octa + 0.0001 cholesterol-ester-6,9-octa + 0.0001 cholesterol-ester-7,10,13,16,19-docosa + 0.0001 cholesterol-ester-7,10,13,16-docosa + 0.0406 cholesterol-ester-7-hexa + 0.0001 cholesterol-ester-7-octade + 0.0001 cholesterol-ester-7-tetrade + 0.0001 cholesterol-ester-8,11,14,17-eico + 0.0001 cholesterol-ester-8,11-eico + 0.0001 cholesterol-ester-9,12,15,18,21-tetra + 0.0001 cholesterol-ester-9,12,15,18-tetraco + 0.0001 cholesterol-ester-9-eicose + 0.0001 cholesterol-ester-9-heptade + 0.0001 cholesterol-ester-9-octa + 0.0001 cholesterol-ester-9-tetrade + 0.0518 cholesterol-ester-arach + 0.0001 cholesterol-ester-cis-vac + 0.005 cholesterol-ester-dihomo-gamma + 0.0001 cholesterol-ester-docosa + 0.0001 cholesterol-ester-eico + 0.0001 cholesterol-ester-gamma-lin + 0.0001 cholesterol-ester-heneico + 0.0001 cholesterol-ester-hepta + 0.0001 cholesterol-ester-hexacosa + 0.0001 cholesterol-ester-hexecose + 0.0001 cholesterol-ester-laur + 0.5254 cholesterol-ester-lin + 0.0061 cholesterol-ester-linolen + 0.0081 cholesterol-ester-myrist + 0.0001 cholesterol-ester-nanode + 0.1958 cholesterol-ester-ol + 0.138 cholesterol-ester-palm + 0.0001 cholesterol-ester-palmn + 0.0001 cholesterol-ester-penta + 0.0132 cholesterol-ester-stea + 0.0001 cholesterol-ester-tetraco + 0.0001 cholesterol-ester-trico + 0.0001 cholesterol-ester-tridec | endoplasmic reticulum | - | - | -
MAR03730: Steryl-ester acylhydrolase | cholesterol-ester-10,13,16,19-docosa + H2O → 10,13,16,19-docosatetraenoic acid + cholesterol + H+ | endoplasmic reticulum | 3.1.1.13 | LIPA or CEL | -
MAR03625: Acyl-CoA:cholesterol O-acyltransferase | cholesterol + lauroyl-CoA → cholesterol-ester-laur + CoA | endoplasmic reticulum | 2.3.1.26 | SOAT1 or SOAT2 | -
MAR03684: Steryl-ester acylhydrolase | cholesterol-ester-laur + H2O → cholesterol + H+ + lauric acid | endoplasmic reticulum | 3.1.1.13 | LIPA or CEL | -
MAR03626: Acyl-CoA:cholesterol O-acyltransferase | cholesterol + tridecanoyl-CoA → cholesterol-ester-tridec + CoA | endoplasmic reticulum | 2.3.1.26 | SOAT1 or SOAT2 | -
MAR03685: Steryl-ester acylhydrolase | cholesterol-ester-tridec + H2O → cholesterol + H+ + tridecylic acid | endoplasmic reticulum | 3.1.1.13 | LIPA or CEL | -
MAR03627: Acyl-CoA:cholesterol O-acyltransferase | cholesterol + myristoyl-CoA → cholesterol-ester-myrist + CoA | endoplasmic reticulum | 2.3.1.26 | SOAT1 or SOAT2 | -
MAR03686: Steryl-ester acylhydrolase | cholesterol-ester-myrist + H2O → cholesterol + H+ + myristic acid | endoplasmic reticulum | 3.1.1.13 | LIPA or CEL | -
MAR03628: Acyl-CoA:cholesterol O-acyltransferase | (9E)-tetradecenoyl-CoA + cholesterol → cholesterol-ester-9-tetrade + CoA | endoplasmic reticulum | 2.3.1.26 | SOAT1 or SOAT2 | -
MAR03687: Steryl-ester acylhydrolase | cholesterol-ester-9-tetrade + H2O → (9E)-tetradecenoic acid + cholesterol + H+ | endoplasmic reticulum | 3.1.1.13 | LIPA or CEL | -
MAR03629: Acyl-CoA:cholesterol O-acyltransferase | (7Z)-tetradecenoyl-CoA + cholesterol → cholesterol-ester-7-tetrade + CoA | endoplasmic reticulum | 2.3.1.26 | SOAT1 or SOAT2 | -
MAR03688: Steryl-ester acylhydrolase | cholesterol-ester-7-tetrade + H2O → (7Z)-tetradecenoic acid + cholesterol + H+ | endoplasmic reticulum | 3.1.1.13 | LIPA or CEL | -
MAR03630: Acyl-CoA:cholesterol O-acyltransferase | 5-tetradecenoyl-CoA + cholesterol → cholesterol-ester-5-tetra + CoA | endoplasmic reticulum | 2.3.1.26 | SOAT1 or SOAT2 | -
MAR03689: Steryl-ester acylhydrolase | cholesterol-ester-5-tetra + H2O → cholesterol + H+ + physeteric acid | endoplasmic reticulum | 3.1.1.13 | LIPA or CEL | -
MAR03631: Acyl-CoA:cholesterol O-acyltransferase | cholesterol + pentadecanoyl-CoA → cholesterol-ester-penta + CoA | endoplasmic reticulum | 2.3.1.26 | SOAT1 or SOAT2 | -
MAR03690: Steryl-ester acylhydrolase | cholesterol-ester-penta + H2O → cholesterol + H+ + pentadecylic acid | endoplasmic reticulum | 3.1.1.13 | LIPA or CEL | -
MAR03632: Acyl-CoA:cholesterol O-acyltransferase | cholesterol + palmitoyl-CoA → cholesterol-ester-palm + CoA | endoplasmic reticulum | 2.3.1.26 | SOAT1 or SOAT2 | 2760547, 7822296, 9242919
MAR03691: Steryl-ester acylhydrolase | cholesterol-ester-palm + H2O → cholesterol + H+ + palmitate | endoplasmic reticulum | 3.1.1.13 | LIPA or CEL | 11230747, 8112342
MAR03633: Acyl-CoA:cholesterol O-acyltransferase | 7-hexadecenoyl-CoA + cholesterol → cholesterol-ester-7-hexa + CoA | endoplasmic reticulum | 2.3.1.26 | SOAT1 or SOAT2 | -
MAR03692: Steryl-ester acylhydrolase | cholesterol-ester-7-hexa + H2O → 7-palmitoleic acid + cholesterol + H+ | endoplasmic reticulum | 3.1.1.13 | LIPA or CEL | -
MAR03634: Acyl-CoA:cholesterol O-acyltransferase | cholesterol + palmitoleoyl-CoA → cholesterol-ester-palmn + CoA | endoplasmic reticulum | 2.3.1.26 | SOAT1 or SOAT2 | 2760547, 7822296, 9242919
MAR03693: Steryl-ester acylhydrolase | cholesterol-ester-palmn + H2O → cholesterol + H+ + palmitolate | endoplasmic reticulum | 3.1.1.13 | LIPA or CEL | 11230747, 8112342
MAR03635: Acyl-CoA:cholesterol O-acyltransferase | cholesterol + heptadecanoyl-CoA → cholesterol-ester-hepta + CoA | endoplasmic reticulum | 2.3.1.26 | SOAT1 or SOAT2 | -
MAR03694: Steryl-ester acylhydrolase | cholesterol-ester-hepta + H2O → cholesterol + H+ + margaric acid | endoplasmic reticulum | 3.1.1.13 | LIPA or CEL | -
MAR03636: Acyl-CoA:cholesterol O-acyltransferase | (10Z)-heptadecenoyl-CoA + cholesterol → cholesterol-ester-10-hepta + CoA | endoplasmic reticulum | 2.3.1.26 | SOAT1 or SOAT2 | -
MAR03695: Steryl-ester acylhydrolase | cholesterol-ester-10-hepta + H2O → (10Z)-heptadecenoic acid + cholesterol + H+ | endoplasmic reticulum | 3.1.1.13 | LIPA or CEL | -
MAR03637: Acyl-CoA:cholesterol O-acyltransferase | 9-heptadecenoyl-CoA + cholesterol → cholesterol-ester-9-heptade + CoA | endoplasmic reticulum | 2.3.1.26 | SOAT1 or SOAT2 | -
MAR03696: Steryl-ester acylhydrolase | cholesterol-ester-9-heptade + H2O → 9-heptadecylenic acid + cholesterol + H+ | endoplasmic reticulum | 3.1.1.13 | LIPA or CEL | -
MAR03638: Acyl-CoA:cholesterol O-acyltransferase | cholesterol + stearoyl-CoA → cholesterol-ester-stea + CoA | endoplasmic reticulum | 2.3.1.26 | SOAT1 or SOAT2 | 2760547, 7822296, 9242919
MAR03697: Steryl-ester acylhydrolase | cholesterol-ester-stea + H2O → cholesterol + H+ + stearate | endoplasmic reticulum | 3.1.1.13 | LIPA or CEL | 11230747, 8112342
MAR03639: Acyl-CoA:cholesterol O-acyltransferase | (13Z)-octadecenoyl-CoA + cholesterol → cholesterol-ester-13-octade + CoA | endoplasmic reticulum | 2.3.1.26 | SOAT1 or SOAT2 | -
MAR03698: Steryl-ester acylhydrolase | cholesterol-ester-13-octade + H2O → (13Z)-octadecenoic acid + cholesterol + H+ | endoplasmic reticulum | 3.1.1.13 | LIPA or CEL | -
MAR03640: Acyl-CoA:cholesterol O-acyltransferase | cholesterol + cis-vaccenoyl-CoA → cholesterol-ester-cis-vac + CoA | endoplasmic reticulum | 2.3.1.26 | SOAT1 or SOAT2 | -
MAR03699: Steryl-ester acylhydrolase | cholesterol-ester-cis-vac + H2O → cholesterol + cis-vaccenic acid + H+ | endoplasmic reticulum | 3.1.1.13 | LIPA or CEL | -
MAR03641: Acyl-CoA:cholesterol O-acyltransferase | cholesterol + oleoyl-CoA → cholesterol-ester-ol + CoA | endoplasmic reticulum | 2.3.1.26 | SOAT1 or SOAT2 | 2760547, 7822296, 9242919
MAR03700: Steryl-ester acylhydrolase | cholesterol-ester-ol + H2O → cholesterol + H+ + oleate | endoplasmic reticulum | 3.1.1.13 | LIPA or CEL | 11230747, 8112342
MAR03642: Acyl-CoA:cholesterol O-acyltransferase | (9E)-octadecenoyl-CoA + cholesterol → cholesterol-ester-9-octa + CoA | endoplasmic reticulum | 2.3.1.26 | SOAT1 or SOAT2 | -
MAR03701: Steryl-ester acylhydrolase | cholesterol-ester-9-octa + H2O → cholesterol + elaidate + H+ | endoplasmic reticulum | 3.1.1.13 | LIPA or CEL | -
MAR03643: Acyl-CoA:cholesterol O-acyltransferase | (7Z)-octadecenoyl-CoA + cholesterol → cholesterol-ester-7-octade + CoA | endoplasmic reticulum | 2.3.1.26 | SOAT1 or SOAT2 | -
MAR03702: Steryl-ester acylhydrolase | cholesterol-ester-7-octade + H2O → (7Z)-octadecenoic acid + cholesterol + H+ | endoplasmic reticulum | 3.1.1.13 | LIPA or CEL | -
MAR03644: Acyl-CoA:cholesterol O-acyltransferase | (6Z,9Z)-octadecadienoyl-CoA + cholesterol → cholesterol-ester-6,9-octa + CoA | endoplasmic reticulum | 2.3.1.26 | SOAT1 or SOAT2 | -
MAR03703: Steryl-ester acylhydrolase | cholesterol-ester-6,9-octa + H2O → (6Z,9Z)-octadecadienoic acid + cholesterol + H+ | endoplasmic reticulum | 3.1.1.13 | LIPA or CEL | -
MAR03645: Acyl-CoA:cholesterol O-acyltransferase | cholesterol + nonadecanoyl-CoA → cholesterol-ester-nanode + CoA | endoplasmic reticulum | 2.3.1.26 | SOAT1 or SOAT2 | -
MAR03704: Steryl-ester acylhydrolase | cholesterol-ester-nanode + H2O → cholesterol + H+ + nonadecylic acid | endoplasmic reticulum | 3.1.1.13 | LIPA or CEL | -
MAR03646: Acyl-CoA:cholesterol O-acyltransferase | cholesterol + eicosanoyl-CoA → cholesterol-ester-eico + CoA | endoplasmic reticulum | 2.3.1.26 | SOAT1 or SOAT2 | -
MAR03705: Steryl-ester acylhydrolase | cholesterol-ester-eico + H2O → cholesterol + eicosanoate + H+ | endoplasmic reticulum | 3.1.1.13 | LIPA or CEL | -
MAR03647: Acyl-CoA:cholesterol O-acyltransferase | (13Z)-eicosenoyl-CoA + cholesterol → cholesterol-ester-13-eicose + CoA | endoplasmic reticulum | 2.3.1.26 | SOAT1 or SOAT2 | -
MAR03706: Steryl-ester acylhydrolase | cholesterol-ester-13-eicose + H2O → (13Z)-eicosenoic acid + cholesterol + H+ | endoplasmic reticulum | 3.1.1.13 | LIPA or CEL | -
MAR03648: Acyl-CoA:cholesterol O-acyltransferase | (11Z)-eicosenoyl-CoA + cholesterol → cholesterol-ester-11-eico + CoA | endoplasmic reticulum | 2.3.1.26 | SOAT1 or SOAT2 | -
MAR03707: Steryl-ester acylhydrolase | cholesterol-ester-11-eico + H2O → cholesterol + cis-gondoic acid + H+ | endoplasmic reticulum | 3.1.1.13 | LIPA or CEL | -
MAR03649: Acyl-CoA:cholesterol O-acyltransferase | 9-eicosenoyl-CoA + cholesterol → cholesterol-ester-9-eicose + CoA | endoplasmic reticulum | 2.3.1.26 | SOAT1 or SOAT2 | -
MAR03708: Steryl-ester acylhydrolase | cholesterol-ester-9-eicose + H2O → 9-eicosenoic acid + cholesterol + H+ | endoplasmic reticulum | 3.1.1.13 | LIPA or CEL | -
MAR03650: Acyl-CoA:cholesterol O-acyltransferase | (8Z,11Z)-eicosadienoyl-CoA + cholesterol → cholesterol-ester-8,11-eico + CoA | endoplasmic reticulum | 2.3.1.26 | SOAT1 or SOAT2 | -
MAR03709: Steryl-ester acylhydrolase | cholesterol-ester-8,11-eico + H2O → 8,11-eicosadienoic acid + cholesterol + H+ | endoplasmic reticulum | 3.1.1.13 | LIPA or CEL | -
MAR03651: Acyl-CoA:cholesterol O-acyltransferase | (5Z,8Z,11Z)-eicosatrienoyl-CoA + cholesterol → cholesterol-ester-5,8,11-eico + CoA | endoplasmic reticulum | 2.3.1.26 | SOAT1 or SOAT2 | -
MAR03710: Steryl-ester acylhydrolase | cholesterol-ester-5,8,11-eico + H2O → cholesterol + H+ + mead acid | endoplasmic reticulum | 3.1.1.13 | LIPA or CEL | -
MAR03652: Acyl-CoA:cholesterol O-acyltransferase | cholesterol + heneicosanoyl-CoA → cholesterol-ester-heneico + CoA | endoplasmic reticulum | 2.3.1.26 | SOAT1 or SOAT2 | -
MAR03711: Steryl-ester acylhydrolase | cholesterol-ester-heneico + H2O → cholesterol + H+ + heneicosanoic acid | endoplasmic reticulum | 3.1.1.13 | LIPA or CEL | -
MAR03653: Acyl-CoA:cholesterol O-acyltransferase | cholesterol + docosanoyl-CoA → cholesterol-ester-docosa + CoA | endoplasmic reticulum | 2.3.1.26 | SOAT1 or SOAT2 | -
MAR03712: Steryl-ester acylhydrolase | cholesterol-ester-docosa + H2O → behenic acid + cholesterol + H+ | endoplasmic reticulum | 3.1.1.13 | LIPA or CEL | -
MAR03654: Acyl-CoA:cholesterol O-acyltransferase | (13Z)-docosenoyl-CoA + cholesterol → cholesterol-ester-13-docose + CoA | endoplasmic reticulum | 2.3.1.26 | SOAT1 or SOAT2 | -
MAR03713: Steryl-ester acylhydrolase | cholesterol-ester-13-docose + H2O → cholesterol + cis-erucic acid + H+ | endoplasmic reticulum | 3.1.1.13 | LIPA or CEL | -
MAR03655: Acyl-CoA:cholesterol O-acyltransferase | (11Z)-docosenoyl-CoA + cholesterol → cholesterol-ester-11-docose + CoA | endoplasmic reticulum | 2.3.1.26 | SOAT1 or SOAT2 | -
MAR03714: Steryl-ester acylhydrolase | cholesterol-ester-11-docose + H2O → cholesterol + cis-cetoleic acid + H+ | endoplasmic reticulum | 3.1.1.13 | LIPA or CEL | -
MAR03656: Acyl-CoA:cholesterol O-acyltransferase | cholesterol + tricosanoyl-CoA → cholesterol-ester-trico + CoA | endoplasmic reticulum | 2.3.1.26 | SOAT1 or SOAT2 | -
MAR03715: Steryl-ester acylhydrolase | cholesterol-ester-trico + H2O → cholesterol + H+ + tricosanoic acid | endoplasmic reticulum | 3.1.1.13 | LIPA or CEL | -
MAR03657: Acyl-CoA:cholesterol O-acyltransferase | cholesterol + tetracosanoyl-CoA → cholesterol-ester-tetraco + CoA | endoplasmic reticulum | 2.3.1.26 | SOAT1 or SOAT2 | -
MAR03716: Steryl-ester acylhydrolase | cholesterol-ester-tetraco + H2O → cholesterol + H+ + lignocerate | endoplasmic reticulum | 3.1.1.13 | LIPA or CEL | -
MAR03658: Acyl-CoA:cholesterol O-acyltransferase | (15Z)-tetracosenoyl-CoA + cholesterol → cholesterol-ester-15-tetra + CoA | endoplasmic reticulum | 2.3.1.26 | SOAT1 or SOAT2 | -
MAR03717: Steryl-ester acylhydrolase | cholesterol-ester-15-tetra + H2O → cholesterol + H+ + nervonic acid | endoplasmic reticulum | 3.1.1.13 | LIPA or CEL | -
MAR03659: Acyl-CoA:cholesterol O-acyltransferase | cholesterol + hexacosanoyl-CoA → cholesterol-ester-hexacosa + CoA | endoplasmic reticulum | 2.3.1.26 | SOAT1 or SOAT2 | -
MAR03718: Steryl-ester acylhydrolase | cholesterol-ester-hexacosa + H2O → cerotic acid + cholesterol + H+ | endoplasmic reticulum | 3.1.1.13 | LIPA or CEL | -
MAR03660: Acyl-CoA:cholesterol O-acyltransferase | cholesterol + hexacosenoyl-CoA → cholesterol-ester-hexecose + CoA | endoplasmic reticulum | 2.3.1.26 | SOAT1 or SOAT2 | -
MAR03719: Steryl-ester acylhydrolase | cholesterol-ester-hexecose + H2O → cholesterol + H+ + ximenic acid | endoplasmic reticulum | 3.1.1.13 | LIPA or CEL | -
MAR03661: Acyl-CoA:cholesterol O-acyltransferase | cholesterol + linolenoyl-CoA → cholesterol-ester-linolen + CoA | endoplasmic reticulum | 2.3.1.26 | SOAT1 or SOAT2 | 2760547, 7822296, 9242919
MAR03720: Steryl-ester acylhydrolase | cholesterol-ester-linolen + H2O → cholesterol + H+ + linolenate | endoplasmic reticulum | 3.1.1.13 | LIPA or CEL | 11230747, 8112342
MAR03662: Acyl-CoA:cholesterol O-acyltransferase | (6Z,9Z,12Z,15Z)-octadecatetraenoyl-CoA + cholesterol → cholesterol-ester-6,9,12,15-octa + CoA | endoplasmic reticulum | 2.3.1.26 | SOAT1 or SOAT2 | -
MAR03721: Steryl-ester acylhydrolase | cholesterol-ester-6,9,12,15-octa + H2O → cholesterol + H+ + stearidonic acid | endoplasmic reticulum | 3.1.1.13 | LIPA or CEL | -
MAR03663: Acyl-CoA:cholesterol O-acyltransferase | (8Z,11Z,14Z,17Z)-eicosatetraenoyl-CoA + cholesterol → cholesterol-ester-8,11,14,17-eico + CoA | endoplasmic reticulum | 2.3.1.26 | SOAT1 or SOAT2 | -
MAR03722: Steryl-ester acylhydrolase | cholesterol-ester-8,11,14,17-eico + H2O → cholesterol + H+ + omega-3-arachidonic acid | endoplasmic reticulum | 3.1.1.13 | LIPA or CEL | -
MAR03664: Acyl-CoA:cholesterol O-acyltransferase | (5Z,8Z,11Z,14Z,17Z)-eicosapentaenoyl-CoA + cholesterol → cholesterol-ester-5,8,11,14,17-eico + CoA | endoplasmic reticulum | 2.3.1.26 | SOAT1 or SOAT2 | -
MAR03723: Steryl-ester acylhydrolase | cholesterol-ester-5,8,11,14,17-eico + H2O → cholesterol + EPA + H+ | endoplasmic reticulum | 3.1.1.13 | LIPA or CEL | -
MAR03665: Acyl-CoA:cholesterol O-acyltransferase | (7Z,10Z,13Z,16Z,19Z)-docosapentaenoyl-CoA + cholesterol → cholesterol-ester-7,10,13,16,19-docosa + CoA | endoplasmic reticulum | 2.3.1.26 | SOAT1 or SOAT2 | -
MAR03724: Steryl-ester acylhydrolase | cholesterol-ester-7,10,13,16,19-docosa + H2O → cholesterol + DPA + H+ | endoplasmic reticulum | 3.1.1.13 | LIPA or CEL | -
MAR03666: Acyl-CoA:cholesterol O-acyltransferase | (9Z,12Z,15Z,18Z,21Z)-tetracosapentaenoyl-CoA + cholesterol → cholesterol-ester-9,12,15,18,21-tetra + CoA | endoplasmic reticulum | 2.3.1.26 | SOAT1 or SOAT2 | -
MAR03725: Steryl-ester acylhydrolase | cholesterol-ester-9,12,15,18,21-tetra + H2O → (9Z,12Z,15Z,18Z,21Z)-TPA + cholesterol + H+ | endoplasmic reticulum | 3.1.1.13 | LIPA or CEL | -
MAR03667: Acyl-CoA:cholesterol O-acyltransferase | (6Z,9Z,12Z,15Z,18Z,21Z)-tetracosahexaenoyl-CoA + cholesterol → cholesterol-ester-6,9,12,15,18,21-tetra + CoA | endoplasmic reticulum | 2.3.1.26 | SOAT1 or SOAT2 | -
MAR03726: Steryl-ester acylhydrolase | cholesterol-ester-6,9,12,15,18,21-tetra + H2O → (6Z,9Z,12Z,15Z,18Z,21Z)-THA + cholesterol + H+ | endoplasmic reticulum | 3.1.1.13 | LIPA or CEL | -
MAR03668: Acyl-CoA:cholesterol O-acyltransferase | (4Z,7Z,10Z,13Z,16Z,19Z)-docosahexaenoyl-CoA + cholesterol → cholesterol-ester-4,7,10,13,16,19-doco + CoA | endoplasmic reticulum | 2.3.1.26 | SOAT1 or SOAT2 | -
MAR03727: Steryl-ester acylhydrolase | cholesterol-ester-4,7,10,13,16,19-doco + H2O → cholesterol + DHA + H+ | endoplasmic reticulum | 3.1.1.13 | LIPA or CEL | -
MAR03669: Acyl-CoA:cholesterol O-acyltransferase | (11Z,14Z,17Z)-eicosatrienoyl-CoA + cholesterol → cholesterol-ester-11,14,17-eico + CoA | endoplasmic reticulum | 2.3.1.26 | SOAT1 or SOAT2 | -
MAR03728: Steryl-ester acylhydrolase | cholesterol-ester-11,14,17-eico + H2O → (11Z,14Z,17Z)-eicosatrienoic acid + cholesterol + H+ | endoplasmic reticulum | 3.1.1.13 | LIPA or CEL | -
MAR03670: Acyl-CoA:cholesterol O-acyltransferase | 13,16,19-docosatrienoyl-CoA + cholesterol → cholesterol-ester-13,16,19-doco + CoA | endoplasmic reticulum | 2.3.1.26 | SOAT1 or SOAT2 | -
MAR03729: Steryl-ester acylhydrolase | cholesterol-ester-13,16,19-doco + H2O → 13,16,19-docosatrienoic acid + cholesterol + H+ | endoplasmic reticulum | 3.1.1.13 | LIPA or CEL | -
MAR03671: Acyl-CoA:cholesterol O-acyltransferase | 10,13,16,19-docosatetraenoyl-CoA + cholesterol → cholesterol-ester-10,13,16,19-docosa + CoA | endoplasmic reticulum | 2.3.1.26 | SOAT1 or SOAT2 | -
MAR03672: Acyl-CoA:cholesterol O-acyltransferase | 12,15,18,21-tetracosatetraenoyl-CoA + cholesterol → cholesterol-ester-12,15,18,21-tetracosa + CoA | endoplasmic reticulum | 2.3.1.26 | SOAT1 or SOAT2 | -
MAR03731: Steryl-ester acylhydrolase | cholesterol-ester-12,15,18,21-tetracosa + H2O → 12,15,18,21-tetracosatetraenoic acid + cholesterol + H+ | endoplasmic reticulum | 3.1.1.13 | LIPA or CEL | -
MAR03673: Acyl-CoA:cholesterol O-acyltransferase | cholesterol + linoleoyl-CoA → cholesterol-ester-lin + CoA | endoplasmic reticulum | 2.3.1.26 | SOAT1 or SOAT2 | 2760547, 7822296, 9242919
MAR03732: Steryl-ester acylhydrolase | cholesterol-ester-lin + H2O → cholesterol + H+ + linoleate | endoplasmic reticulum | 3.1.1.13 | LIPA or CEL | 11230747, 8112342
MAR03674: Acyl-CoA:cholesterol O-acyltransferase | cholesterol + gamma-linolenoyl-CoA → cholesterol-ester-gamma-lin + CoA | endoplasmic reticulum | 2.3.1.26 | SOAT1 or SOAT2 | 2760547, 7822296, 9242919
MAR03733: Steryl-ester acylhydrolase | cholesterol-ester-gamma-lin + H2O → cholesterol + gamma-linolenate + H+ | endoplasmic reticulum | 3.1.1.13 | LIPA or CEL | 11230747, 8112342
MAR03675: Acyl-CoA:cholesterol O-acyltransferase | cholesterol + dihomo-gamma-linolenoyl-CoA → cholesterol-ester-dihomo-gamma + CoA | endoplasmic reticulum | 2.3.1.26 | SOAT1 or SOAT2 | -
MAR03734: Steryl-ester acylhydrolase | cholesterol-ester-dihomo-gamma + H2O → cholesterol + dihomo-gamma-linolenate + H+ | endoplasmic reticulum | 3.1.1.13 | LIPA or CEL | -
MAR03676: Acyl-CoA:cholesterol O-acyltransferase | arachidonyl-CoA + cholesterol → cholesterol-ester-arach + CoA | endoplasmic reticulum | 2.3.1.26 | SOAT1 or SOAT2 | 2760547, 7822296, 9242919
MAR03735: Steryl-ester acylhydrolase | cholesterol-ester-arach + H2O → arachidonate + cholesterol + H+ | endoplasmic reticulum | 3.1.1.13 | LIPA or CEL | 11230747, 8112342
MAR03677: Acyl-CoA:cholesterol O-acyltransferase | (7Z,10Z,13Z,16Z)-docosatetraenoyl-CoA + cholesterol → cholesterol-ester-7,10,13,16-docosa + CoA | endoplasmic reticulum | 2.3.1.26 | SOAT1 or SOAT2 | -
MAR03736: Steryl-ester acylhydrolase | cholesterol-ester-7,10,13,16-docosa + H2O → adrenic acid + cholesterol + H+ | endoplasmic reticulum | 3.1.1.13 | LIPA or CEL | -
MAR03678: Acyl-CoA:cholesterol O-acyltransferase | (9Z,12Z,15Z,18Z)-tetracosatetraenoyl-CoA + cholesterol → cholesterol-ester-9,12,15,18-tetraco + CoA | endoplasmic reticulum | 2.3.1.26 | SOAT1 or SOAT2 | -
MAR03737: Steryl-ester acylhydrolase | cholesterol-ester-9,12,15,18-tetraco + H2O → (9Z,12Z,15Z,18Z)-TTA + cholesterol + H+ | endoplasmic reticulum | 3.1.1.13 | LIPA or CEL | -
MAR03679: Acyl-CoA:cholesterol O-acyltransferase | (6Z,9Z,12Z,15Z,18Z)-tetracosapentaenoyl-CoA + cholesterol → cholesterol-ester-6,9,12,15,18-tetraco + CoA | endoplasmic reticulum | 2.3.1.26 | SOAT1 or SOAT2 | -
MAR03738: Steryl-ester acylhydrolase | cholesterol-ester-6,9,12,15,18-tetraco + H2O → (6Z,9Z,12Z,15Z,18Z)-TPA + cholesterol + H+ | endoplasmic reticulum | 3.1.1.13 | LIPA or CEL | -
MAR03680: Acyl-CoA:cholesterol O-acyltransferase | (4Z,7Z,10Z,13Z,16Z)-docosapentaenoyl-CoA + cholesterol → cholesterol-ester-4,7,10,13,16-docosa + CoA | endoplasmic reticulum | 2.3.1.26 | SOAT1 or SOAT2 | -
MAR03739: Steryl-ester acylhydrolase | cholesterol-ester-4,7,10,13,16-docosa + H2O → (4Z,7Z,10Z,13Z,16Z)-DPA + cholesterol + H+ | endoplasmic reticulum | 3.1.1.13 | LIPA or CEL | -
MAR03681: Acyl-CoA:cholesterol O-acyltransferase | (11Z,14Z)-eicosadienoyl-CoA + cholesterol → cholesterol-ester-11,14-eicosa + CoA | endoplasmic reticulum | 2.3.1.26 | SOAT1 or SOAT2 | -
MAR03740: Steryl-ester acylhydrolase | cholesterol-ester-11,14-eicosa + H2O → (11Z,14Z)-eicosadienoic acid + cholesterol + H+ | endoplasmic reticulum | 3.1.1.13 | LIPA or CEL | -
MAR03682: Acyl-CoA:cholesterol O-acyltransferase | (13Z,16Z)-docosadienoyl-CoA + cholesterol → cholesterol-ester-13,16-docosa + CoA | endoplasmic reticulum | 2.3.1.26 | SOAT1 or SOAT2 | -
MAR03741: Steryl-ester acylhydrolase | cholesterol-ester-13,16-docosa + H2O → (13Z,16Z)-docosadienoic acid + cholesterol + H+ | endoplasmic reticulum | 3.1.1.13 | LIPA or CEL | -
MAR03683: Acyl-CoA:cholesterol O-acyltransferase | 10,13,16-docosatrienoyl-CoA + cholesterol → cholesterol-ester-10,13,16-docosa + CoA | endoplasmic reticulum | 2.3.1.26 | SOAT1 or SOAT2 | -
MAR03742: Steryl-ester acylhydrolase | cholesterol-ester-10,13,16-docosa + H2O → 10,13,16-docosatriynoic acid + cholesterol + H+ | endoplasmic reticulum | 3.1.1.13 | LIPA or CEL | -
MAR03539: Steryl-ester acylhydrolase | cholesterol-ester-tridec + H2O → cholesterol + H+ + tridecylic acid | lysosome | 3.1.1.13 | LIPA or CEL | -
MAR03544: Steryl-ester acylhydrolase | cholesterol-ester-penta + H2O → cholesterol + H+ + pentadecylic acid | lysosome | 3.1.1.13 | LIPA or CEL | -
MAR03545: Steryl-ester acylhydrolase | cholesterol-ester-palm + H2O → cholesterol + H+ + palmitate | lysosome | 3.1.1.13 | LIPA or CEL | 11230747, 8112342
MAR03547: Steryl-ester acylhydrolase | cholesterol-ester-palmn + H2O → cholesterol + H+ + palmitolate | lysosome | 3.1.1.13 | LIPA or CEL | -
MAR03551: Steryl-ester acylhydrolase | cholesterol-ester-stea + H2O → cholesterol + H+ + stearate | lysosome | 3.1.1.13 | LIPA or CEL | 11230747, 8112342
MAR03552: Steryl-ester acylhydrolase | cholesterol-ester-ol + H2O → cholesterol + H+ + oleate | lysosome | 3.1.1.13 | LIPA or CEL | 11230747, 8112342
MAR03558: Steryl-ester acylhydrolase | cholesterol-ester-nanode + H2O → cholesterol + H+ + nonadecylic acid | lysosome | 3.1.1.13 | LIPA or CEL | -
MAR03569: Steryl-ester acylhydrolase | cholesterol-ester-trico + H2O → cholesterol + H+ + tricosanoic acid | lysosome | 3.1.1.13 | LIPA or CEL | -
MAR03570: Steryl-ester acylhydrolase | cholesterol-ester-tetraco + H2O → cholesterol + H+ + lignocerate | lysosome | 3.1.1.13 | LIPA or CEL | -

Genes: LIPA, CEL, SOAT1, SOAT2